Biotin metabolism in Helicobacter pylori HPAG1
Subsystem of 357544.13 (emmamglass/PATHGENN), a genome-scale metabolic model of Helicobacter pylori HPAG1. It holds 6 reactions and 5 genes.
The model file names no subsystems; reactions are grouped by the subsystem or pathway that their identifiers have in BiGG, VMH, KEGG or MetaCyc, so a group may be only a fragment of its pathway.
The model names genes by KEGG entries, such as hpa:HPAG1_1198. These are probably homologs, not this organism's own genes.

reaction | equation | compartment | EC | gene rule | PMID
S-Adenosyl-L-Methionine:Malonyl-Coa O-Methyltransferase | Malonyl-CoA + S-Adenosyl-L-methionine <-> Malonyl-CoA methyl ester + S-Adenosyl-homocysteine | cytosol | 2.1.1.197 | hpa:HPAG1_1198 | -
Biotin:CoA ligase (AMP-forming) | BIOT + ATP -> Biotinyl-5-AMP + PPi | cytosol | 6.2.1.11, 6.3.4.10, 6.3.4.11 | hpa:HPAG1_1078 | -
Biotinyl-5'-AMP:apo-[carboxylase] ligase (AMP-forming) | Apo-[carboxylase] + Biotinyl-5-AMP <-> AMP + 2 H+ + Holo-[carboxylase] | cytosol | 6.3.4.10, 6.3.4.11, 6.3.4.15 | hpa:HPAG1_1078 | -
6-Carboxyhexanoyl-Coa:L-Alanine C-Carboxyhexanoyltransferase (Decarboxylating) | Pimeloyl-CoA + L-Alanine + H+ <-> 8-Amino-7-oxononanoate + CoA + CO2 | cytosol | 2.3.1.47 | hpa:HPAG1_0578 | -
7,8-diaminonanoate transaminase | 8-Amino-7-oxononanoate + S-Adenosyl-L-methionine <-> 7-8-Diaminononanoate + S-Adenosyl-4-methylthio-2-oxobutanoate | cytosol | 2.6.1.62 | hpa:HPAG1_0957 | -
7,8-Diaminononanoate:carbon-dioxide cyclo-ligase | ATP + CO2 + 7-8-Diaminononanoate -> Dethiobiotin + ADP + Phosphate + 3 H+ | cytosol | 6.3.3.3 | hpa:HPAG1_0027 | -

Genes: hpa:HPAG1_1198, hpa:HPAG1_0957, hpa:HPAG1_0027, hpa:HPAG1_1078, hpa:HPAG1_0578